Pathway: Porphyrin metabolism - Burkholderia thailandensis MSMB59
KEGG pathway btv00860
Organism: Burkholderia thailandensis MSMB59 (Prokaryotes > Bacteria > Betaproteobacteria > Burkholderia)
Derived from the reference map by orthology, which does not show that the pathway is active here.
Only part of this genome's gene assignments is listed here.
Class: Metabolism > Metabolism of cofactors and vitamins

Heme biosynthesis, plants and bacteria, glutamate => heme (module M00121, complete in this genome)
1. L-Glutamate => L-Glutamyl-tRNA(Glu). tRNA(Glu) + L-Glutamate + ATP <=> L-Glutamyl-tRNA(Glu) + Diphosphate + AMP (R05578, EC 6.1.1.17). Catalysed by glutamyl-tRNA synthetase: gltX (BTHA_1823).
2. L-Glutamyl-tRNA(Glu) => (S)-4-Amino-5-oxopentanoate. L-Glutamyl-tRNA(Glu) + NADPH + H+ <=> (S)-4-Amino-5-oxopentanoate + tRNA(Glu) + NADP+ (R04109, EC 1.2.1.70). Catalysed by glutamyl-tRNA reductase: hemA (BTHA_849).
3. (S)-4-Amino-5-oxopentanoate => 5-Aminolevulinate. 5-Aminolevulinate <=> (S)-4-Amino-5-oxopentanoate (R02272, EC 5.4.3.8). Catalysed by glutamate-1-semialdehyde 2,1-aminomutase: hemL (BTHA_1324), BTHA_5217.
4. 5-Aminolevulinate => Porphobilinogen. 2 5-Aminolevulinate <=> Porphobilinogen + 2 H2O (R00036, EC 4.2.1.24). Catalysed by porphobilinogen synthase: BTHA_706.
5. Porphobilinogen => Hydroxymethylbilane. 4 Porphobilinogen + H2O <=> Hydroxymethylbilane + 4 Ammonia (R00084, EC 2.5.1.61). Catalysed by hydroxymethylbilane synthase: hemC (BTHA_3037).
6. Hydroxymethylbilane => Uroporphyrinogen III. Hydroxymethylbilane <=> Uroporphyrinogen III + H2O (R03165, EC 4.2.1.75). Catalysed by uroporphyrinogen III methyltransferase / synthase: BTHA_3036.
7. Uroporphyrinogen III => Coproporphyrinogen III. Uroporphyrinogen III <=> Coproporphyrinogen III + 4 CO2 (R03197, EC 4.1.1.37). Catalysed by uroporphyrinogen decarboxylase: hemE (BTHA_375).
8. Coproporphyrinogen III => Protoporphyrinogen IX. Coproporphyrinogen III + Oxygen <=> Protoporphyrinogen IX + 2 CO2 + 2 H2O (R03220, EC 1.3.3.3). Catalysed by coproporphyrinogen III oxidase: BTHA_2900. Alternatively: Coproporphyrinogen III + 2 S-Adenosyl-L-methionine <=> Protoporphyrinogen IX + 2 CO2 + 2 L-Methionine + 2 5'-Deoxyadenosine (R06895, EC 1.3.98.3). Catalysed by oxygen-independent coproporphyrinogen III oxidase: hemN (BTHA_1275), hemN (BTHA_1595).
9. Protoporphyrinogen IX => Protoporphyrin. Reaction R03222 or R09489 or R12605.
10. Protoporphyrin => Heme. Protoporphyrin + Fe2+ <=> Heme + 2 H+ (R00310, EC 4.98.1.1). Catalysed by protoporphyrin/coproporphyrin ferrochelatase: hemH (BTHA_1086).

Cobalamin biosynthesis, cobyrinate a,c-diamide => cobalamin (module M00122, complete in this genome)
1. Cob(II)yrinate a,c diamide => Adenosyl cobyrinate a,c diamide. 2 ATP + 2 Cob(II)yrinate a,c diamide + [Reduced NADPH---hemoprotein reductase] <=> 2 Triphosphate + 2 Adenosyl cobyrinate a,c diamide + [Oxidized NADPH---hemoprotein reductase] (R12184, EC 2.5.1.17). Catalysed by cob(I)alamin adenosyltransferase: BTHA_1076; cob(I)alamin adenosyltransferase: cobO (BTHA_2290).
2. Adenosyl cobyrinate a,c diamide => Adenosyl cobyrinate hexaamide. Adenosyl cobyrinate a,c diamide + 4 L-Glutamine + 4 ATP + 4 H2O <=> Adenosyl cobyrinate hexaamide + 4 L-Glutamate + 4 Orthophosphate + 4 ADP (R05225, EC 6.3.5.10). Catalysed by adenosylcobyric acid synthase: cobQ (BTHA_3064).
3. Adenosyl cobyrinate hexaamide => Adenosyl cobinamide. ATP + Adenosyl cobyrinate hexaamide + (R)-1-Aminopropan-2-ol <=> ADP + Orthophosphate + Adenosyl cobinamide (R07302, EC 6.3.1.10). Catalysed by cobalamin biosynthesis protein CobC: BTHA_3067; adenosylcobinamide-phosphate synthase: BTHA_1453, cobD (BTHA_3066).
4. Adenosyl cobinamide => Adenosyl cobinamide phosphate. Adenosyl cobinamide + ATP <=> Adenosyl cobinamide phosphate + ADP (R05221, EC 2.7.1.156). Catalysed by adenosylcobinamide kinase / adenosylcobinamide-phosphate guanylyltransferase: BTHA_3065. Alternatively: Adenosyl cobinamide + GTP <=> Adenosyl cobinamide phosphate + GDP (R06558, EC 2.7.1.156). Catalysed by adenosylcobinamide kinase / adenosylcobinamide-phosphate guanylyltransferase: BTHA_3065.
* Alternative to steps 3-4: Adenosyl cobyrinate hexaamide => Adenosyl cobinamide phosphate. Adenosyl cobyrinate hexaamide + D-1-Aminopropan-2-ol O-phosphate + ATP <=> Adenosyl cobinamide phosphate + ADP + Orthophosphate (R06529, EC 6.3.1.10). Catalysed by cobalamin biosynthesis protein CobC: BTHA_3067; adenosylcobinamide-phosphate synthase: BTHA_1453, cobD.
5. Adenosyl cobinamide phosphate => Adenosine-GDP-cobinamide. Adenosyl cobinamide phosphate + GTP <=> Adenosine-GDP-cobinamide + Diphosphate (R05222, EC 2.7.7.62). Catalysed by adenosylcobinamide kinase / adenosylcobinamide-phosphate guanylyltransferase: BTHA_3065.
6. New starting compound: Dimethylbenzimidazole => N1-(5-Phospho-alpha-D-ribosyl)-5,6-dimethylbenzimidazole. Nicotinate D-ribonucleotide + Dimethylbenzimidazole <=> Nicotinate + N1-(5-Phospho-alpha-D-ribosyl)-5,6-dimethylbenzimidazole + H+ (R04148, EC 2.4.2.21). Catalysed by nicotinate-nucleotide--dimethylbenzimidazole phosphoribosyltransferase: cobT (BTHA_3071).
7. N1-(5-Phospho-alpha-D-ribosyl)-5,6-dimethylbenzimidazole => alpha-Ribazole. N1-(5-Phospho-alpha-D-ribosyl)-5,6-dimethylbenzimidazole + H2O <=> alpha-Ribazole + Orthophosphate (R04594, EC 3.1.3.73). Catalysed by alpha-ribazole phosphatase: cobC (BTHA_3069).
8. Adenosine-GDP-cobinamide + alpha-Ribazole => Cobamide coenzyme. Cobamide coenzyme + GMP <=> Adenosine-GDP-cobinamide + alpha-Ribazole (R05223, EC 2.7.8.26). Catalysed by adenosylcobinamide-GDP ribazoletransferase: BTHA_3070.

Cobalamin biosynthesis, anaerobic, uroporphyrinogen III => sirohydrochlorin => cobyrinate a,c-diamide (module M00924, partly present)
1. Uroporphyrinogen III => Precorrin 2. 2 S-Adenosyl-L-methionine + Uroporphyrinogen III <=> 2 S-Adenosyl-L-homocysteine + Precorrin 2 (R03194, EC 2.1.1.107). Catalysed by uroporphyrin-III C-methyltransferase: cobA (BTHA_3089), cobA (BTHA_3985); uroporphyrinogen III methyltransferase / synthase: BTHA_3036.
2. Precorrin 2 => Sirohydrochlorin. Reaction R03947.
3. Sirohydrochlorin => Cobalt-sirohydrochlorin. Sirohydrochlorin + Cobalt ion <=> Cobalt-sirohydrochlorin + 2 H+ (R05807, EC 4.99.1.3). Catalysed by sirohydrochlorin cobaltochelatase: BTHA_3088.
4. Cobalt-sirohydrochlorin => Cobalt-factor III. Cobalt-sirohydrochlorin + S-Adenosyl-L-methionine <=> Cobalt-factor III + S-Adenosyl-L-homocysteine (R05808, EC 2.1.1.151). Catalysed by precorrin-2/cobalt-factor-2 C20-methyltransferase: cobI (BTHA_2278).
5. Cobalt-factor III => Cobalt-precorrin 4. S-Adenosyl-L-methionine + Cobalt-factor III + Reduced acceptor <=> S-Adenosyl-L-homocysteine + Cobalt-precorrin 4 + Acceptor (R11580, EC 2.1.1.272). Catalysed by cobalt-precorrin 5A hydrolase / cobalt-factor III methyltransferase / precorrin-3B C17-methyltransferase: cobJ (BTHA_2279).
6. Cobalt-precorrin 4 => Cobalt-precorrin 5A. Cobalt-precorrin 4 + S-Adenosyl-L-methionine <=> Cobalt-precorrin 5A + S-Adenosyl-L-homocysteine (R05810, EC 2.1.1.271). Catalysed by precorrin-4/cobalt-precorrin-4 C11-methyltransferase: cobM (BTHA_2272).
7. Cobalt-precorrin 5A => Cobalt-precorrin 5B. Cobalt-precorrin 5A + H2O <=> Cobalt-precorrin 5B + Acetaldehyde (R07772, EC 3.7.1.12). Catalysed by cobalt-precorrin 5A hydrolase: BTHA_2289; cobalt-precorrin 5A hydrolase / cobalt-factor III methyltransferase / precorrin-3B C17-methyltransferase: cobJ.
8. Cobalt-precorrin 5B => Cobalt-precorrin 6. Cobalt-precorrin 5B + S-Adenosyl-L-methionine <=> Cobalt-precorrin 6 + S-Adenosyl-L-homocysteine (R07773, EC 2.1.1.195). Catalysed by cobalt-precorrin-5B (C1)-methyltransferase: cbiD (BTHA_2274).
9. Cobalt-precorrin 6 => Cobalt-dihydro-precorrin 6. Cobalt-precorrin 6 + NADH + H+ <=> Cobalt-dihydro-precorrin 6 + NAD+ (R05812, EC 1.3.1.106). Catalysed by precorrin-6A/cobalt-precorrin-6A reductase: BTHA_2273.
10. Cobalt-dihydro-precorrin 6 => Cobalt-precorrin 7. Cobalt-dihydro-precorrin 6 + S-Adenosyl-L-methionine <=> Cobalt-precorrin 7 + S-Adenosyl-L-homocysteine + CO2 (R07774, EC 2.1.1.196). Catalysed by precorrin-6B C5,15-methyltransferase / cobalt-precorrin-6B C5,C15-methyltransferase: cbiT (BTHA_2275).
11. Cobalt-precorrin 7 => Cobalt-precorrin 8. Cobalt-precorrin 7 + S-Adenosyl-L-methionine <=> Cobalt-precorrin 8 + S-Adenosyl-L-homocysteine (R07775, EC 2.1.1.289). Catalysed by precorrin-6B C5,15-methyltransferase / cobalt-precorrin-6B C5,C15-methyltransferase: cbiT.
12. Cobalt-precorrin 8 <=> Cobyrinate (R05814, EC 5.4.99.60). Catalysed by precorrin-8X/cobalt-precorrin-8 methylmutase: BTHA_2277.
13. Cobyrinate => Cob(II)yrinate a,c diamide. Cobyrinate + 2 L-Glutamine + 2 ATP + 2 H2O <=> Cob(II)yrinate a,c diamide + 2 L-Glutamate + 2 ADP + 2 Orthophosphate (R05815, EC 6.3.5.11). Catalysed by cobyrinic acid a,c-diamide synthase: BTHA_2291.

Cobalamin biosynthesis, aerobic, uroporphyrinogen III => precorrin 2 => cobyrinate a,c-diamide (module M00925, partly present)
1. Uroporphyrinogen III => Precorrin 2. Reaction R03194 (cobA, BTHA_3036), as in step 1 of module M00924.
2. Precorrin 2 => Precorrin 3A. S-Adenosyl-L-methionine + Precorrin 2 <=> S-Adenosyl-L-homocysteine + Precorrin 3A + H+ (R03948, EC 2.1.1.130). Catalysed by precorrin-2/cobalt-factor-2 C20-methyltransferase: cobI.
3. Precorrin 3A => Precorrin 3B. Precorrin 3A + Oxygen + NADH + H+ <=> Precorrin 3B + NAD+ + H2O (R05217, EC 1.14.13.83). Catalysed by precorrin-3B synthase: cobG (BTHA_2276).
4. Precorrin 3B => Precorrin 4. S-Adenosyl-L-methionine + Precorrin 3B <=> S-Adenosyl-L-homocysteine + Precorrin 4 (R05180, EC 2.1.1.131). Catalysed by cobalt-precorrin 5A hydrolase / cobalt-factor III methyltransferase / precorrin-3B C17-methyltransferase: cobJ.
5. Precorrin 4 => Precorrin 5. S-Adenosyl-L-methionine + Precorrin 4 <=> S-Adenosyl-L-homocysteine + Precorrin 5 (R05181, EC 2.1.1.133). Catalysed by precorrin-4/cobalt-precorrin-4 C11-methyltransferase: cobM.
6. Precorrin 5 => Precorrin 6X. Reaction R05219.
7. Precorrin 6X => Precorrin 6Y. Precorrin 6Y + NADP+ <=> Precorrin 6X + NADPH + H+ (R05150, EC 1.3.1.54). Catalysed by precorrin-6A/cobalt-precorrin-6A reductase: BTHA_2273.
8. Precorrin 6Y => Precorrin 8X. 2 S-Adenosyl-L-methionine + Precorrin 6Y <=> 2 S-Adenosyl-L-homocysteine + Precorrin 8X + CO2 (R05149, EC 2.1.1.132). Catalysed by precorrin-6B C5,15-methyltransferase / cobalt-precorrin-6B C5,C15-methyltransferase: cbiT.
9. Precorrin 8X <=> Hydrogenobyrinate (R05177, EC 5.4.99.61). Catalysed by precorrin-8X/cobalt-precorrin-8 methylmutase: BTHA_2277.
10. Hydrogenobyrinate => Hydrogenobyrinate a,c diamide. Hydrogenobyrinate + 2 L-Glutamine + 2 ATP + 2 H2O <=> Hydrogenobyrinate a,c diamide + 2 Orthophosphate + 2 L-Glutamate + 2 ADP (R05224, EC 6.3.5.9). Catalysed by cobyrinic acid a,c-diamide synthase: BTHA_2291.
11. Hydrogenobyrinate a,c diamide => Cob(II)yrinate a,c diamide. Hydrogenobyrinate a,c diamide + Cobalt ion + ATP + H2O <=> Cob(II)yrinate a,c diamide + Orthophosphate + ADP + H+ (R05227, EC 6.6.1.2). Catalysed by cobaltochelatase CobN: cobN (BTHA_2285).

Further reactions
* Coproporphyrin III => Fe-coproporphyrin III. Fe-coproporphyrin III + 2 H+ <=> Coproporphyrin III + Fe2+ (R11329, EC 4.99.1.9). Catalysed by protoporphyrin/coproporphyrin ferrochelatase: hemH.
* Cob(I)yrinate a,c diamide => Adenosyl cobyrinate a,c diamide. Cob(I)yrinate a,c diamide + ATP <=> Adenosyl cobyrinate a,c diamide + Triphosphate (R05220, EC 2.5.1.17). Catalysed by cob(I)alamin adenosyltransferase: BTHA_1076; cob(I)alamin adenosyltransferase: cobO.
* Uroporphyrinogen I => Coproporphyrinogen I. Uroporphyrinogen I <=> Coproporphyrinogen I + 4 CO2 (R04972, EC 4.1.1.37). Catalysed by uroporphyrinogen decarboxylase: hemE.
* Protoporphyrin => Magnesium protoporphyrin. ATP + Protoporphyrin + Magnesium cation + H2O <=> ADP + Orthophosphate + Magnesium protoporphyrin + 2 H+ (R03877, EC 6.6.1.1). Catalysed by magnesium chelatase subunit I: BTHA_2284.
* Fe2+ => Fe3+. Oxygen + 4 Fe2+ + 4 H+ <=> 4 Fe3+ + 2 H2O (R00078, EC 1.16.3.1). Catalysed by bacterioferritin: bfr (BTHA_5457).
* Heme => Heme O. Heme + H2O + trans,trans-Farnesyl diphosphate <=> Heme O + Diphosphate (R07411, EC 2.5.1.141). Catalysed by heme o synthase: cyoE (BTHA_3548).
* Heme O => Heme A. Heme O + H2O + 2 Acceptor <=> Heme A + 2 Reduced acceptor (R07412, EC 1.17.99.9). Catalysed by heme a synthase: BTHA_3549.
* Heme => Biliverdin-IX-delta + Fe2+. Heme + 3 Reduced acceptor + 3 Oxygen <=> Biliverdin-IX-delta + CO + Fe2+ + 3 Acceptor + 3 H2O (R11816, EC 1.14.99.58). Catalysed by heme oxygenase (biliverdin-IX-beta and delta-forming): BTHA_604.
* Heme => Biliverdin-IX-beta + Fe2+. Heme + 3 Reduced acceptor + 3 Oxygen <=> Biliverdin-IX-beta + CO + Fe2+ + 3 Acceptor + 3 H2O (R11817, EC 1.14.99.58). Catalysed by heme oxygenase (biliverdin-IX-beta and delta-forming): BTHA_604.
* Cob(I)alamin => Cobamide coenzyme. ATP + Cob(I)alamin <=> Triphosphate + Cobamide coenzyme (R01492, EC 2.5.1.17). Catalysed by cob(I)alamin adenosyltransferase: BTHA_1076; cob(I)alamin adenosyltransferase: cobO.
* Cobinamide => Adenosyl cobinamide. ATP + Cobinamide <=> Triphosphate + Adenosyl cobinamide (R07268, EC 2.5.1.17). Catalysed by cob(I)alamin adenosyltransferase: BTHA_1076; cob(I)alamin adenosyltransferase: cobO.

Modules complete in this genome
* Heme biosynthesis, plants and bacteria, glutamate => heme (M00121)
* Cobalamin biosynthesis, cobyrinate a,c-diamide => cobalamin (M00122)
